Gut microbiome atlas model msp_0109: Galactose metabolism
Organism: [Clostridium] scindens 2 (metagenomic species pangenome msp_0109)
24 reactions.
The model file names no subsystems; reactions are grouped by the subsystem or pathway that their identifiers have in BiGG, VMH, KEGG or MetaCyc, so a group may be only a fragment of its pathway.

1. UDPglucose 4-epimerase (rxn00214), EC 5.1.3.2
   UDP-glucose ⇌ UDP-galactose  (cytosol)

2. UDP-D-galactopyranose furanomutase (rxn00358), EC 5.4.99.9
   UDP-galactose ⇌ UDP-D-galacto-1,4-furanose  (cytosol)

3. UDPglucose:alpha-D-galactose-1-phosphate uridylyltransferase (rxn00701), EC 2.7.7.12
   UDP-glucose + D-Galactose 1-phosphate ⇌ UDP-galactose + Glucose-1-phosphate  (cytosol)

4. Galactosylglycerol galactohydrolase (rxn00819), EC 3.2.1.22
   H2O + Galactosylglycerol → Glycerol + Galactose  (cytosol)

5. ATP:D-galactose 1-phosphotransferase (rxn00808), EC 2.7.1.6
   ATP + Galactose → ADP + D-Galactose 1-phosphate  (cytosol)

6. D-Galactose:NAD+ 1-oxidoreductase (rxn11551), EC 1.1.1.21
   NADH + H+ + Galactose ⇌ NAD + Dulcose  (cytosol)

7. D-Galactose:NADP+ 1-oxidoreductase (rxn11552), EC 1.1.1.21
   NADPH + H+ + Galactose ⇌ NADP + Dulcose  (cytosol)

8. 1-alpha-D-Galactosyl-myo-inositol galactohydrolase (rxn00890), EC 3.2.1.22
   H2O + Galactinol → Galactose + L-Inositol  (cytosol)

9. Epimelibiose galactohydrolase (rxn00977), EC 3.2.1.22
   H2O + Epimelibiose → Galactose + D-Mannose  (cytosol)

10. Melibiitol galactohydrolase (rxn02093), EC 3.2.1.22
   H2O + Melibiitol → Galactose + Sorbitol  (cytosol)

11. D-Galactonate hydro-lyase (rxn02173), EC 4.2.1.6
   D-Galactonate → H2O + 2-Dehydro-3-deoxy-D-galactonate  (cytosol)

12. a-galactosidase (stachyose) (rxn02596), EC 3.2.1.22
   H2O + Stachyose → Galactose + Melitose  (cytosol)

13. Raffinose galactohydrolase (rxn00818), EC 3.2.1.22
   H2O + Melitose → Sucrose + Galactose  (cytosol)

14. alpha-D-Glucoside glucohydrolase (rxn00575), EC 3.2.1.20, 3.2.1.26, 3.2.1.48
   H2O + Sucrose → D-Glucose + D-Fructose  (cytosol)

15. Raffinose fructohydrolase (rxn01737), EC 3.2.1.26
   H2O + Melitose → D-Fructose + Melibiose  (cytosol)

16. alpha-D-Glucoside glucohydrolase (rxn00817), EC 3.2.1.20, 3.2.1.22
   H2O + Melibiose → D-Glucose + Galactose  (cytosol)

17. Stachyose fructohydrolase (rxn02597), EC 3.2.1.26
   H2O + Stachyose → D-Fructose + Manninotriose  (cytosol)

18. rxn03838, EC 3.2.1.22
   H2O + Manninotriose → Galactose + Melibiose  (cytosol)

19. Galactitol-1-phosphate:NAD oxidoreductase (rxn03856), EC 1.1.1.251
   NAD + Galactitol 1-phosphate ⇌ NADH + H+ + D-Tagatose 6-phosphate  (cytosol)

20. ATP:D-tagatose-6-phosphate 1-phosphotransferase (rxn02314), EC 2.7.1.11, 2.7.1.144, 2.7.1.145, 2.7.1.56
   ATP + D-Tagatose 6-phosphate → ADP + D-Tagatose 1,6-biphosphate  (cytosol)

21. D-Tagatose 1,6-bisphosphate triosephosphate lyase (rxn00787), EC 4.1.2.40
   D-Tagatose 1,6-biphosphate ⇌ Glycerone-phosphate + Glyceraldehyde3-phosphate  (cytosol)

22. ITP:D-Tagatose 6-phosphate 1-phosphotransferase (rxn02317), EC 2.7.1.11
   ITP + D-Tagatose 6-phosphate ⇌ IDP + D-Tagatose 1,6-biphosphate  (cytosol)

23. CTP:D-Tagatose 6-phosphate 1-phosphotransferase (rxn02315), EC 2.7.1.11
   CTP + D-Tagatose 6-phosphate → CDP + D-Tagatose 1,6-biphosphate  (cytosol)

24. UTP:D-Tagatose 6-phosphate 1-phosphotransferase (rxn02316), EC 2.7.1.11
   UTP + D-Tagatose 6-phosphate → UDP + D-Tagatose 1,6-biphosphate  (cytosol)